Generated by homology with MetaCyc database (JunGeng/Microbiota-D3): bile acids degradation
Organism: Granulicatella elegans ATCC 700633
4 reactions and 1 gene.

1. 12alpha-hydroxy-3-oxochol-4,6-dien-24-oyl-CoA 6-reductase, EC 1.3.1.114
   12alpha-hydroxy-3-oxochol-4,6-dien-24-oyl-CoA + NADH + H+ → 12alpha-hydroxy-3-oxochol-4-en-24-oyl-CoA + NAD+  (system)
   Genes: WP_006703913.1

2. 12alpha-hydroxy-3-oxochol-4-en-24-oyl-CoA 4-reductase, EC 1.3.1.114
   12alpha-hydroxy-3-oxochol-4-en-24-oyl-CoA + NADH + H+ → 12alpha-hydroxy-3-oxocholan-24-oyl-CoA + NAD+  (system)
   Genes: WP_006703913.1

3. 3-oxochol-4,6-dien-24-oyl-CoA 6-reductase, EC 1.3.1.114
   3-oxochol-4,6-dien-24-oyl-CoA + NADH + H+ → 3-oxochol-4-en-24-oyl-CoA + NAD+  (system)
   Genes: WP_006703913.1

4. 3-oxochol-4-en-24-oyl-CoA 4-reductase, EC 1.3.1.114
   3-oxochol-4-en-24-oyl-CoA + NADH + H+ → 3-oxocholan-24-oyl-CoA + NAD+  (system)
   Genes: WP_006703913.1